A KEGG organism pathway
Organism: Methylomagnum ishizawai (Prokaryotes > Bacteria > other Gammaproteobacteria > Methylomagnum) (part 6 of 7)
Genes are placed on KEGG's reference pathway by orthology. The organism may not use every step.

Further reactions
Oxaloacetate <=> Pyruvate. Oxaloacetate + 2 Sodium cation <=> Pyruvate + CO2 + 2 Sodium cation (R12212, EC 7.2.4.2). Catalysed by oxaloacetate decarboxylase (Na+ extruding) subunit alpha: MishRS11D_29320; oxaloacetate decarboxylase (Na+ extruding) subunit gamma: MishRS11D_29310; carboxybiotin decarboxylase: MishRS11D_29330.
2-Oxoglutarate <=> Succinyl-CoA. 2-Oxoglutarate + CoA + NAD+ <=> Succinyl-CoA + CO2 + NADH + H+ (R08549, EC 1.2.1.105). Catalysed by 2-oxoglutarate dehydrogenase E1 component: sucA; dihydrolipoyl dehydrogenase: lpdA; 2-oxoglutarate dehydrogenase E2 component (dihydrolipoamide succinyltransferase): MishRS11D_22680.
Lanosterol <=> 4,4-Dimethyl-5alpha-cholesta-8,14,24-trien-3beta-ol. Lanosterol + 6 Reduced ferredoxin + 6 H+ + 3 Oxygen <=> 4,4-Dimethyl-5alpha-cholesta-8,14,24-trien-3beta-ol + Formate + 6 Oxidized ferredoxin + 4 H2O (R12323, EC 1.14.15.36). Catalysed by sterol 14alpha-demethylase: cyp51.
Desmosterol <=> Cholesterol. Cholesterol + NADP+ <=> Desmosterol + H+ + NADPH (R01457, EC 1.3.1.72). Catalysed by Delta24-sterol reductase: MishRS11D_00080.
7-Dehydrodesmosterol <=> 7-Dehydrocholesterol. 7-Dehydrodesmosterol + NADPH + H+ <=> 7-Dehydrocholesterol + NADP+ (R07507, EC 1.3.1.72). Catalysed by Delta24-sterol reductase: MishRS11D_00080.
5'-Methylthioadenosine <=> 5'-S-Methyl-5'-thioinosine. 5'-Methylthioadenosine + H2O <=> 5'-S-Methyl-5'-thioinosine + Ammonia (R09660, EC 3.5.4.31). Catalysed by 5-methylthioadenosine/S-adenosylhomocysteine deaminase: MishRS11D_27380.
5'-S-Methyl-5'-thioinosine <=> S-Methyl-5-thio-D-ribose 1-phosphate. 5'-S-Methyl-5'-thioinosine + Orthophosphate <=> Hypoxanthine + S-Methyl-5-thio-D-ribose 1-phosphate (R09668, EC 2.4.2.44). Catalysed by 5'-methylthioinosine phosphorylase: MishRS11D_30560.
Lathosterol <=> 5alpha-Cholesta-7,24-dien-3beta-ol. Lathosterol + NADP+ <=> 5alpha-Cholesta-7,24-dien-3beta-ol + NADPH + H+ (R05703, EC 1.3.1.72). Catalysed by Delta24-sterol reductase: MishRS11D_00080.
(S)-3-Hydroxyisobutyrate <=> (S)-Methylmalonate semialdehyde. (S)-3-Hydroxyisobutyrate + NAD+ <=> (S)-Methylmalonate semialdehyde + NADH + H+ (R05066, EC 1.1.1.31). Catalysed by 3-hydroxyisobutyrate dehydrogenase: MishRS11D_14270.
(S)-Methylmalonate semialdehyde <=> Methylmalonate. (S)-Methylmalonate semialdehyde + NAD+ + H2O <=> Methylmalonate + NADH + H+ (R03869, EC 1.2.1.3). Catalysed by aldehyde dehydrogenase (NAD+): MishRS11D_14580.
D-Phenylalanine <=> Phenylpyruvate. D-Phenylalanine + 2-Oxoglutarate <=> Phenylpyruvate + D-Glutamate (R01582, EC 2.6.1.21). Catalysed by D-alanine transaminase: MishRS11D_39960.
L-Tyrosine + 3,4-Dihydroxy-L-phenylalanine <=> Dopaquinone. 3,4-Dihydroxy-L-phenylalanine + L-Tyrosine + Oxygen <=> Dopaquinone + 3,4-Dihydroxy-L-phenylalanine + H2O (R02078, EC 1.14.18.1). Catalysed by tyrosinase: MishRS11D_11940, MishRS11D_27280.
Mandelonitrile <=> Prunasin. Prunasin + H2O <=> Mandelonitrile + D-Glucose (R02558, EC 3.2.1.21). Catalysed by beta-glucosidase: MishRS11D_35480.
Prunasin <=> Amygdalin. Prunasin + D-Glucose <=> Amygdalin + H2O (R02985, EC 3.2.1.21). Catalysed by beta-glucosidase: MishRS11D_35480.
Quercetin <=> Isoquercitrin. Isoquercitrin + H2O <=> Quercetin + beta-D-Glucose (R13065, EC 3.2.1.21). Catalysed by beta-glucosidase: MishRS11D_35480.
Itaconate <=> Itaconyl-CoA. ATP + Itaconate + CoA <=> ADP + Orthophosphate + Itaconyl-CoA (R02404, EC 6.2.1.5). Catalysed by succinyl-CoA synthetase alpha subunit: sucD_1; succinyl-CoA synthetase beta subunit: sucC_1.
D-Fructose 6-phosphate <=> D-Fructose 1,6-bisphosphate. Diphosphate + D-Fructose 6-phosphate <=> Orthophosphate + D-Fructose 1,6-bisphosphate (R00764, EC 2.7.1.90). Catalysed by diphosphate-dependent phosphofructokinase: pfk (MishRS11D_03690).
GTP <=> GMP. GTP + H2O <=> GMP + Diphosphate (R00426, EC 3.6.1.9). Catalysed by nucleoside triphosphate diphosphatase: MishRS11D_05100.
GTP <=> Guanosine 3'-diphosphate 5'-triphosphate. ATP + GTP <=> AMP + Guanosine 3'-diphosphate 5'-triphosphate (R00429, EC 2.7.6.5). Catalysed by GTP pyrophosphokinase: relA (MishRS11D_16500); GTP diphosphokinase / guanosine-3',5'-bis(diphosphate) 3'-diphosphatase: spoT (MishRS11D_19000).
Guanosine 3'-diphosphate 5'-triphosphate <=> Guanosine 3',5'-bis(diphosphate). Guanosine 3'-diphosphate 5'-triphosphate + H2O <=> Guanosine 3',5'-bis(diphosphate) + Orthophosphate (R03409, EC 3.6.1.11, 3.6.1.40). Catalysed by exopolyphosphatase / guanosine-5'-triphosphate,3'-diphosphate pyrophosphatase: MishRS11D_32330.
Guanosine 3',5'-bis(diphosphate) <=> GDP. Guanosine 3',5'-bis(diphosphate) + H2O <=> GDP + Diphosphate (R00336, EC 3.1.7.2). Catalysed by GTP diphosphokinase / guanosine-3',5'-bis(diphosphate) 3'-diphosphatase: spoT.
GDP <=> GTP. GTP + Pyruvate <=> GDP + Phosphoenolpyruvate (R00430, EC 2.7.1.40). Catalysed by pyruvate kinase: pyk_1, pyk_2.
GTP <=> 3',5'-Cyclic GMP. GTP <=> 3',5'-Cyclic GMP + Diphosphate (R00434, EC 4.6.1.1). Catalysed by adenylate cyclase: MishRS11D_04060, MishRS11D_07010; adenylate cyclase, class 1: cyaA (MishRS11D_41170).
Guanine <=> GMP. GMP + Diphosphate <=> Guanine + 5-Phospho-alpha-D-ribose 1-diphosphate (R01229, EC 2.4.2.8). Catalysed by hypoxanthine phosphoribosyltransferase: MishRS11D_30550.
Xanthine <=> Xanthosine 5'-phosphate. Xanthosine 5'-phosphate + Diphosphate <=> Xanthine + 5-Phospho-alpha-D-ribose 1-diphosphate (R02142, EC 2.4.2.8). Catalysed by hypoxanthine phosphoribosyltransferase: MishRS11D_30550.
Xanthosine 5'-phosphate <=> Xanthosine. Xanthosine 5'-phosphate + H2O <=> Xanthosine + Orthophosphate (R02719, EC 3.1.3.5). Catalysed by 5'-nucleotidase: MishRS11D_16540, MishRS11D_19580; 5'/3'-nucleotidase: surE.
Xanthosine <=> Xanthine. Xanthosine + Orthophosphate <=> Xanthine + alpha-D-Ribose 1-phosphate (R02297, EC 2.4.2.1). Catalysed by purine/pyrimidine-nucleoside phosphorylase: MishRS11D_18910.
dGTP <=> dGMP. dGTP + H2O <=> dGMP + Diphosphate (R01855, EC 3.6.1.-). Catalysed by XTP/dITP diphosphohydrolase: MishRS11D_36610.
Deoxyguanosine <=> dGMP. dGMP + H2O <=> Deoxyguanosine + Orthophosphate (R01968, EC 3.1.3.5). Catalysed by 5'-nucleotidase: MishRS11D_16540, MishRS11D_19580; 5'/3'-nucleotidase: surE.
Dihydrofolate <=> Folate. Dihydrofolate + NAD+ <=> Folate + NADH + H+ (R02235, EC 1.5.1.3). Catalysed by dihydrofolate reductase: folA.
Folate <=> Tetrahydrofolate. Tetrahydrofolate + 2 NAD+ <=> Folate + 2 NADH + 2 H+ (R00937, EC 1.5.1.3). Catalysed by dihydrofolate reductase: folA.
Folinic acid <=> 5,10-Methenyltetrahydrofolate. ATP + Folinic acid + H+ <=> ADP + Orthophosphate + 5,10-Methenyltetrahydrofolate (R02301, EC 6.3.3.2). Catalysed by 5-formyltetrahydrofolate cyclo-ligase: ygfA (MishRS11D_15580).
Tetrahydrofolate <=> 10-Formyltetrahydrofolate. L-Methionyl-tRNA + 10-Formyltetrahydrofolate <=> Tetrahydrofolate + N-Formylmethionyl-tRNA (R03940, EC 2.1.2.9). Catalysed by methionyl-tRNA formyltransferase: fmt (MishRS11D_36210).
Folate <=> Tetrahydrofolate. Tetrahydrofolate + 2 NADP+ <=> Folate + 2 NADPH + 2 H+ (R00940, EC 1.5.1.3). Catalysed by dihydrofolate reductase: folA.
Dihydrofolate <=> Folate. Dihydrofolate + NADP+ <=> Folate + NADPH + H+ (R02236, EC 1.5.1.3). Catalysed by dihydrofolate reductase: folA.
Methanethiol <=> Hydrogen sulfide. Methanethiol + Oxygen + H2O <=> Hydrogen sulfide + Formaldehyde + Hydrogen peroxide (R01851, EC 1.8.3.4). Catalysed by methanethiol oxidase: MishRS11D_16670.
Thiosulfate <=> Sulfite. Thiosulfate + Cyanide ion <=> Sulfite + Thiocyanate (R01931, EC 2.8.1.1). Catalysed by thiosulfate/3-mercaptopyruvate sulfurtransferase: MishRS11D_32280.
P1,P4-Bis(5'-adenosyl)tetraphosphate <=> ADP. P1,P4-Bis(5'-adenosyl)tetraphosphate + H2O <=> 2 ADP (R00125, EC 3.6.1.41). Catalysed by bis(5'-nucleosyl)-tetraphosphatase (symmetrical): apaH (MishRS11D_18130).
AMP <=> Adenosine. ATP + Adenosine <=> ADP + AMP (R00185, EC 2.7.1.20). Catalysed by adenosine kinase: MishRS11D_40830.
Adenosine <=> Adenine. Adenosine + Orthophosphate <=> Adenine + alpha-D-Ribose 1-phosphate (R01561, EC 2.4.2.1). Catalysed by purine-nucleoside/S-methyl-5'-thioadenosine phosphorylase / adenosine deaminase: MishRS11D_36550; purine/pyrimidine-nucleoside phosphorylase: MishRS11D_18910.
AMP <=> Adenine. AMP + Diphosphate <=> Adenine + 5-Phospho-alpha-D-ribose 1-diphosphate (R00190, EC 2.4.2.7). Catalysed by adenine phosphoribosyltransferase: apt (MishRS11D_19080).
ATP <=> AMP. ATP + H2O <=> AMP + Diphosphate (R00087, EC 3.6.1.9). Catalysed by nucleoside triphosphate diphosphatase: MishRS11D_05100.
ATP <=> 3',5'-Cyclic AMP. ATP <=> 3',5'-Cyclic AMP + Diphosphate (R00089, EC 4.6.1.1). Catalysed by adenylate cyclase: MishRS11D_04060, MishRS11D_07010; adenylate cyclase, class 1: cyaA.
3',5'-Cyclic AMP <=> AMP. 3',5'-Cyclic AMP + H2O <=> AMP (R00191, EC 3.1.4.53). Catalysed by 3',5'-cyclic-AMP phosphodiesterase: cpdA (MishRS11D_19090).
dATP <=> dADP. dATP + Pyruvate <=> dADP + Phosphoenolpyruvate (R01138, EC 2.7.1.40). Catalysed by pyruvate kinase: pyk_1, pyk_2.
dADP <=> dAMP. ATP + dAMP <=> ADP + dADP (R01547, EC 2.7.4.3). Catalysed by adenylate kinase: adk.
dAMP <=> Deoxyadenosine. dAMP + H2O <=> Deoxyadenosine + Orthophosphate (R02088, EC 3.1.3.5). Catalysed by 5'-nucleotidase: MishRS11D_16540, MishRS11D_19580; 5'/3'-nucleotidase: surE.
Dimethyl sulfone <=> Methanesulfonic acid. Dimethyl sulfone + 2 Reduced FMN + 2 Oxygen <=> Methanesulfonic acid + Formaldehyde + 2 FMN + 2 H2O (R10203, EC 1.14.14.35). Catalysed by dimethylsulfone monooxygenase: MishRS11D_01000.
Methanesulfonic acid <=> Sulfite. Methanesulfonic acid + Reduced FMN + Oxygen <=> FMN + Sulfite + H2O + Formaldehyde (R10206, EC 1.14.14.34, 1.14.14.5). Catalysed by FMN reductase: MishRS11D_00910; alkanesulfonate monooxygenase: ssuD (MishRS11D_01030).
Cob(I)yrinate a,c diamide <=> Adenosyl cobyrinate a,c diamide. Cob(I)yrinate a,c diamide + ATP <=> Adenosyl cobyrinate a,c diamide + Triphosphate (R05220, EC 2.5.1.17). Catalysed by cob(I)alamin adenosyltransferase: MishRS11D_11680.
1-(5'-Phosphoribosyl)-5-amino-4-imidazolecarboxamide <=> 5-Amino-4-imidazolecarboxyamide. 1-(5'-Phosphoribosyl)-5-amino-4-imidazolecarboxamide + Diphosphate <=> 5-Amino-4-imidazolecarboxyamide + 5-Phospho-alpha-D-ribose 1-diphosphate (R04378, EC 2.4.2.7). Catalysed by adenine phosphoribosyltransferase: apt.
IMP <=> Hypoxanthine. IMP + Diphosphate <=> Hypoxanthine + 5-Phospho-alpha-D-ribose 1-diphosphate (R01132, EC 2.4.2.8). Catalysed by hypoxanthine phosphoribosyltransferase: MishRS11D_30550.
Dimethylallyl diphosphate <=> tRNA containing 6-isopentenyladenosine. Dimethylallyl diphosphate + tRNA adenine <=> Diphosphate + tRNA containing 6-isopentenyladenosine (R01122, EC 2.5.1.75). Catalysed by tRNA dimethylallyltransferase: miaA (MishRS11D_15260).
3-Methyl-2-oxobutanoic acid <=> [Dihydrolipoyllysine-residue (2-methylpropanoyl)transferase] S-(2-methylpropanoyl)dihydrolipoyllysine. 3-Methyl-2-oxobutanoic acid + Enzyme N6-(lipoyl)lysine <=> [Dihydrolipoyllysine-residue (2-methylpropanoyl)transferase] S-(2-methylpropanoyl)dihydrolipoyllysine + CO2 (R01701, EC 1.2.4.4). Catalysed by 2-oxoisovalerate dehydrogenase E1 component: MishRS11D_24320.
2-Oxobutanoate <=> 2-(alpha-Hydroxypropyl)thiamine diphosphate. 2-Oxobutanoate + Thiamin diphosphate <=> 2-(alpha-Hydroxypropyl)thiamine diphosphate + CO2 (R10996, EC 1.2.4.4). Catalysed by 2-oxoisovalerate dehydrogenase E1 component: MishRS11D_24320.
2-(alpha-Hydroxypropyl)thiamine diphosphate <=> Enzyme N6-(S-propyldihydrolipoyl)lysine. 2-(alpha-Hydroxypropyl)thiamine diphosphate + Enzyme N6-(lipoyl)lysine <=> Enzyme N6-(S-propyldihydrolipoyl)lysine + Thiamin diphosphate (R10997, EC 1.2.4.4). Catalysed by 2-oxoisovalerate dehydrogenase E1 component: MishRS11D_24320.
(S)-3-Methyl-2-oxopentanoic acid <=> [Dihydrolipoyllysine-residue (2-methylpropanoyl)transferase] S-(2-methylbutanoyl)dihydrolipoyllysine. (S)-3-Methyl-2-oxopentanoic acid + Enzyme N6-(lipoyl)lysine <=> [Dihydrolipoyllysine-residue (2-methylpropanoyl)transferase] S-(2-methylbutanoyl)dihydrolipoyllysine + CO2 (R04225, EC 1.2.4.4). Catalysed by 2-oxoisovalerate dehydrogenase E1 component: MishRS11D_24320.
D-Fructose <=> D-Fructose 6-phosphate. ATP + D-Fructose <=> ADP + D-Fructose 6-phosphate (R00760, EC 2.7.1.4). Catalysed by fructokinase: MishRS11D_01390.
D-Fructose 1-phosphate <=> Glycerone phosphate. D-Fructose 1-phosphate <=> Glycerone phosphate + D-Glyceraldehyde (R02568, EC 4.1.2.13). Catalysed by fructose-bisphosphate aldolase, class II: fbaA, fbaB.
beta-D-Glucose <=> beta-D-Glucose 6-phosphate. ATP + beta-D-Glucose <=> ADP + beta-D-Glucose 6-phosphate (R01600, EC 2.7.1.2). Catalysed by glucokinase: glk.
CTP <=> CMP. CTP + H2O <=> CMP + Diphosphate (R00515, EC 3.6.1.9, 3.6.1.-). Catalysed by nucleoside triphosphate diphosphatase: MishRS11D_05100; nucleoside triphosphate pyrophosphatase: MishRS11D_37310.
CMP <=> Cytidine. CMP + H2O <=> Cytidine + Orthophosphate (R00511, EC 3.1.3.5). Catalysed by 5'-nucleotidase: MishRS11D_16540, MishRS11D_19580; 5'/3'-nucleotidase: surE.
Cytidine <=> Cytosine. Cytidine + Orthophosphate <=> Cytosine + alpha-D-Ribose 1-phosphate (R02296, EC 2.4.2.2). Catalysed by purine/pyrimidine-nucleoside phosphorylase: MishRS11D_18910.
CDP <=> CMP. ATP + CMP <=> ADP + CDP (R00512, EC 2.7.4.25). Catalysed by CMP/dCMP kinase: cmk (MishRS11D_14780).
dCTP <=> dUTP. dCTP + H2O <=> dUTP + Ammonia (R02325, EC 3.5.4.13). Catalysed by dCTP deaminase: dcd (MishRS11D_16760).
dUDP <=> dUMP. ATP + dUMP <=> ADP + dUDP (R02098, EC 2.7.4.9). Catalysed by dTMP kinase: tmk.
Glutaconyl-1-CoA <=> Crotonoyl-CoA. Glutaconyl-1-CoA <=> Crotonoyl-CoA + CO2 (R03028, EC 1.3.8.6, 7.2.4.5). Catalysed by carboxybiotin decarboxylase: MishRS11D_29330.
D-Lysine <=> 6-Amino-2-oxohexanoate. D-Lysine + 2-Oxo acid <=> 6-Amino-2-oxohexanoate + D-Amino acid (R02851, EC 2.6.1.21). Catalysed by D-alanine transaminase: MishRS11D_39960.
L-Serine <=> Dehydroalanine. L-Serine <=> Dehydroalanine + H2O (R00590, EC 4.3.1.17). Catalysed by L-serine dehydratase: sdaA.
L-Serine <=> 5,10-Methylenetetrahydromethanopterin. L-Serine + 5,6,7,8-Tetrahydromethanopterin <=> 5,10-Methylenetetrahydromethanopterin + Glycine + H2O (R09099, EC 2.1.2.1). Catalysed by glycine hydroxymethyltransferase: glyA2, MishRS11D_46570.
Chitin <=> N-Acetyl-D-glucosamine. Chitin + H2O <=> N-Acetyl-D-glucosamine + Chitin (R01206, EC 3.2.1.14). Catalysed by chitinase: MishRS11D_10400, MishRS11D_17870, MishRS11D_20220, MishRS11D_20230.
N-Acetyl-D-glucosamine <=> N-Acetyl-alpha-D-glucosamine 1-phosphate. N-Acetyl-D-glucosamine + ATP <=> N-Acetyl-alpha-D-glucosamine 1-phosphate + ADP (R08968, EC 2.7.1.162, 2.7.1.-). Catalysed by N-acetylmuramate 1-kinase: MishRS11D_40590.
Chitin <=> Chitobiose. Chitin + H2O <=> Chitobiose + Chitin (R02334, EC 3.2.1.14). Catalysed by chitinase: MishRS11D_10400, MishRS11D_17870, MishRS11D_20220, MishRS11D_20230.
Chitobiose <=> N-Acetyl-D-glucosamine. Chitobiose + H2O <=> 2 N-Acetyl-D-glucosamine (R00022, EC 3.2.1.52). Catalysed by beta-N-acetylhexosaminidase: nagZ (MishRS11D_30540).
Uroporphyrinogen I <=> Coproporphyrinogen I. Uroporphyrinogen I <=> Coproporphyrinogen I + 4 CO2 (R04972, EC 4.1.1.37). Catalysed by uroporphyrinogen decarboxylase: hemE.
Heme <=> Heme O. Heme + H2O + trans,trans-Farnesyl diphosphate <=> Heme O + Diphosphate (R07411, EC 2.5.1.141). Catalysed by heme o synthase: cyoE (MishRS11D_35300).
Heme O <=> Heme A. Heme O + H2O + 2 Acceptor <=> Heme A + 2 Reduced acceptor (R07412, EC 1.17.99.9). Catalysed by heme a synthase: ctaA (MishRS11D_22400).
L-Proline <=> Hydroxyproline. L-Proline + 2-Oxoglutarate + Oxygen <=> Hydroxyproline + Succinate + CO2 (R01252, EC 1.14.11.2). Catalysed by prolyl 4-hydroxylase: MishRS11D_41510.
Hydroxyproline <=> L-1-Pyrroline-3-hydroxy-5-carboxylate. Hydroxyproline + NAD+ <=> L-1-Pyrroline-3-hydroxy-5-carboxylate + NADH + H+ (R03291, EC 1.5.1.2). Catalysed by pyrroline-5-carboxylate reductase: proC.
Hydroxyproline <=> L-1-Pyrroline-3-hydroxy-5-carboxylate. Hydroxyproline + NADP+ <=> L-1-Pyrroline-3-hydroxy-5-carboxylate + NADPH + H+ (R03293, EC 1.5.1.2). Catalysed by pyrroline-5-carboxylate reductase: proC.
alpha-D-Ribose 1-phosphate <=> D-Ribose 5-phosphate (R01057, EC 5.4.2.2). Catalysed by phosphoglucomutase: MishRS11D_40640; phosphomannomutase / phosphoglucomutase: MishRS11D_06890.
UMP <=> UTP. UTP + H2O <=> UMP + Diphosphate (R00662, EC 3.6.1.9, 3.6.1.-). Catalysed by nucleoside triphosphate diphosphatase: MishRS11D_05100; nucleoside triphosphate pyrophosphatase: MishRS11D_37310; UTP pyrophosphatase: MishRS11D_41790.
UMP <=> Uridine. UMP + H2O <=> Uridine + Orthophosphate (R00963, EC 3.1.3.5). Catalysed by 5'-nucleotidase: MishRS11D_16540, MishRS11D_19580; 5'/3'-nucleotidase: surE.
UMP <=> Uracil. UMP + Diphosphate <=> Uracil + 5-Phospho-alpha-D-ribose 1-diphosphate (R00966, EC 2.4.2.9). Catalysed by pyrimidine operon attenuation protein / uracil phosphoribosyltransferase: pyrR (MishRS11D_05810).
Thiamin diphosphate <=> Thiamin monophosphate. Thiamin diphosphate + H2O <=> Thiamin monophosphate + Orthophosphate (R00615, EC 3.6.1.-). Catalysed by ribosome biogenesis GTPase / thiamine phosphate phosphatase: rsgA.
Thiamin diphosphate <=> Thiamin triphosphate. Thiamin diphosphate + ADP <=> Thiamin triphosphate + AMP (R11319, EC 2.7.4.3). Catalysed by adenylate kinase: adk.
1-Phosphatidyl-D-myo-inositol <=> Inositol 1-phosphate. 1-Phosphatidyl-D-myo-inositol + H2O <=> Inositol 1-phosphate + 1,2-Diacyl-sn-glycerol (R03332, EC 3.1.4.3). Catalysed by phospholipase C: MishRS11D_29490.
Inositol 1-phosphate <=> myo-Inositol. Inositol 1-phosphate + H2O <=> myo-Inositol + Orthophosphate (R01185, EC 3.1.3.25). Catalysed by myo-inositol-1(or 4)-monophosphatase: suhB, MishRS11D_36400.
Menaquinone <=> Menaquinol. Menaquinone + H+ + NADH <=> Menaquinol + NAD+ (R02964, EC 1.6.5.2). Catalysed by NAD(P)H dehydrogenase (quinone): MishRS11D_13440.
2-Polyprenyl-6-methoxyphenol <=> 2-Polyprenyl-6-methoxy-1,4-benzoquinone. 2-Polyprenyl-6-methoxyphenol + Oxygen <=> 2-Polyprenyl-6-methoxy-1,4-benzoquinone + H2O (R08773, EC 1.14.13.-). Catalysed by 2-octaprenyl-6-methoxyphenol hydroxylase: ubiH.
2-Polyprenyl-6-methoxy-1,4-benzoquinone <=> 2-Polyprenyl-3-methyl-6-methoxy-1,4-benzoquinone. 2-Polyprenyl-6-methoxy-1,4-benzoquinone + S-Adenosyl-L-methionine <=> 2-Polyprenyl-3-methyl-6-methoxy-1,4-benzoquinone + S-Adenosyl-L-homocysteine (R08774). Catalysed by demethylmenaquinone methyltransferase / 2-methoxy-6-polyprenyl-1,4-benzoquinol methylase: ubiE_1, ubiE_2.
2-Polyprenyl-3-methyl-6-methoxy-1,4-benzoquinone <=> 2-Polyprenyl-3-methyl-5-hydroxy-6-methoxy-1,4-benzoquinone. 2-Polyprenyl-3-methyl-6-methoxy-1,4-benzoquinone + Reduced acceptor + Oxygen <=> 2-Polyprenyl-3-methyl-5-hydroxy-6-methoxy-1,4-benzoquinone + Acceptor + H2O (R08775, EC 1.14.13.-). Catalysed by 3-demethoxyubiquinol 3-hydroxylase: MishRS11D_19180.
Links Ubiquinol and Ubiquinone. 2 Ubiquinol + Oxygen + 4 H+ <=> 2 Ubiquinone + 2 H2O + 4 H+ (R11325, EC 7.1.1.7). Catalysed by cytochrome bd ubiquinol oxidase subunit I: cydA (MishRS11D_34610); cytochrome bd ubiquinol oxidase subunit II: cydB (MishRS11D_34620).
Carboxynorspermidine <=> Norspermidine. Carboxynorspermidine <=> Norspermidine + CO2 (R09082, EC 4.1.1.96). Catalysed by carboxynorspermidine decarboxylase: MishRS11D_29700.
meso-2,6-Diaminoheptanedioate <=> UDP-N-acetylmuramoyl-L-alanyl-gamma-D-glutamyl-meso-2,6-diaminopimelate. ATP + UDP-N-acetylmuramoyl-L-alanyl-D-glutamate + meso-2,6-Diaminoheptanedioate <=> ADP + Orthophosphate + UDP-N-acetylmuramoyl-L-alanyl-gamma-D-glutamyl-meso-2,6-diaminopimelate (R02788, EC 6.3.2.13). Catalysed by UDP-N-acetylmuramoyl-L-alanyl-D-glutamate--2,6-diaminopimelate ligase: murE (MishRS11D_06410).
UDP-N-acetylmuramoyl-L-alanyl-gamma-D-glutamyl-meso-2,6-diaminopimelate <=> UDP-N-acetylmuramoyl-L-alanyl-D-glutamyl-6-carboxy-L-lysyl-D-alanyl-D-alanine. ATP + UDP-N-acetylmuramoyl-L-alanyl-gamma-D-glutamyl-meso-2,6-diaminopimelate + D-Alanyl-D-alanine <=> ADP + Orthophosphate + UDP-N-acetylmuramoyl-L-alanyl-D-glutamyl-6-carboxy-L-lysyl-D-alanyl-D-alanine (R04617, EC 6.3.2.10). Catalysed by UDP-N-acetylmuramoyl-tripeptide--D-alanyl-D-alanine ligase: murF (MishRS11D_06400).
UDP-N-acetylmuramoyl-L-alanyl-D-glutamyl-6-carboxy-L-lysyl-D-alanyl-D-alanine <=> Undecaprenyl-diphospho-N-acetylmuramoyl-L-alanyl-D-glutamyl-meso-2,6-diaminopimeloyl-D-alanyl-D-alanine. UDP-N-acetylmuramoyl-L-alanyl-D-glutamyl-6-carboxy-L-lysyl-D-alanyl-D-alanine + di-trans,poly-cis-Undecaprenyl phosphate <=> UMP + Undecaprenyl-diphospho-N-acetylmuramoyl-L-alanyl-D-glutamyl-meso-2,6-diaminopimeloyl-D-alanyl-D-alanine (R05630, EC 2.7.8.13). Catalysed by phospho-N-acetylmuramoyl-pentapeptide-transferase: mraY (MishRS11D_06390).
Undecaprenyl-diphospho-N-acetylmuramoyl-L-alanyl-D-glutamyl-meso-2,6-diaminopimeloyl-D-alanyl-D-alanine <=> Undecaprenyl-diphospho-N-acetylmuramoyl-(N-acetylglucosamine)-L-alanyl-D-glutamyl-meso-2,6-diaminopimeloyl-D-alanyl-D-alanine. Undecaprenyl-diphospho-N-acetylmuramoyl-L-alanyl-D-glutamyl-meso-2,6-diaminopimeloyl-D-alanyl-D-alanine + UDP-N-acetyl-alpha-D-glucosamine <=> Undecaprenyl-diphospho-N-acetylmuramoyl-(N-acetylglucosamine)-L-alanyl-D-glutamyl-meso-2,6-diaminopimeloyl-D-alanyl-D-alanine + UDP (R05032, EC 2.4.1.227). Catalysed by UDP-N-acetylglucosamine--N-acetylmuramyl-(pentapeptide) pyrophosphoryl-undecaprenol N-acetylglucosamine transferase: murG (MishRS11D_06360).
UDP-glucose <=> D-Glucose 1-phosphate. UDP-glucose + H2O <=> UMP + D-Glucose 1-phosphate (R00287, EC 3.6.1.9). Catalysed by nucleoside triphosphate diphosphatase: MishRS11D_05100.
Sucrose <=> D-Glucose + D-Fructose. Sucrose + H2O <=> D-Fructose + D-Glucose (R00801, EC 3.2.1.20). Catalysed by alpha-glucosidase: MishRS11D_34750.
Cellobiose <=> D-Glucose. Cellobiose + H2O <=> 2 D-Glucose (R00306, EC 3.2.1.21). Catalysed by beta-glucosidase: MishRS11D_35480.
Cellulose <=> Cellodextrin. Cellulose + H2O <=> Cellulose + Cellodextrin (R11307, EC 3.2.1.4). Catalysed by endoglucanase: MishRS11D_34520.
Cellodextrin <=> Cellobiose. Cellodextrin + (n-2) H2O <=> (n-2) D-Glucose + Cellobiose (R02887, EC 3.2.1.21). Catalysed by beta-glucosidase: MishRS11D_35480.
Cellodextrin <=> Cellobiose (R11308, EC 3.2.1.4). Catalysed by endoglucanase: MishRS11D_34520.
beta-D-Glucoside <=> D-Glucose. beta-D-Glucoside + H2O <=> D-Glucose + ROH (R03527, EC 3.2.1.21). Catalysed by beta-glucosidase: MishRS11D_35480.
D-Glucuronolactone <=> D-Glucarate. D-Glucuronolactone + NAD+ + 2 H2O <=> D-Glucarate + NADH + H+ (R02957, EC 1.2.1.3). Catalysed by aldehyde dehydrogenase (NAD+): MishRS11D_14580.
O-Succinyl-L-homoserine <=> L-Homocysteine. O-Succinyl-L-homoserine + Hydrogen sulfide <=> L-Homocysteine + Succinate (R01288, EC 2.5.1.-). Catalysed by O-succinylhomoserine sulfhydrylase: metZ (MishRS11D_23960).
Indole-3-acetaldehyde <=> Indole-3-acetate. Indole-3-acetaldehyde + NAD+ + H2O <=> Indole-3-acetate + NADH + H+ (R02678, EC 1.2.1.3). Catalysed by aldehyde dehydrogenase (NAD+): MishRS11D_14580.
3-Hydroxyanthranilate <=> Cinnavalininate. 2 3-Hydroxyanthranilate + 4 Oxygen <=> Cinnavalininate + 2 Superoxide + 2 Hydrogen peroxide + 2 H+ (R02670, EC 1.11.1.6). Catalysed by catalase: catC.
Nicotinate D-ribonucleotide <=> Deamino-NAD+. Deamino-NAD+ + H2O <=> AMP + Nicotinate D-ribonucleotide (R03004, EC 3.6.1.9). Catalysed by nucleoside triphosphate diphosphatase: MishRS11D_05100.
Nicotinate D-ribonucleotide <=> Nicotinate D-ribonucleoside. Nicotinate D-ribonucleotide + H2O <=> Nicotinate D-ribonucleoside + Orthophosphate (R03346, EC 3.1.3.5). Catalysed by 5'-nucleotidase: MishRS11D_16540, MishRS11D_19580; 5'/3'-nucleotidase: surE.
NAD+ <=> NADP+. ATP + NAD+ <=> ADP + NADP+ (R00104, EC 2.7.1.23). Catalysed by NAD+ kinase: nadK (MishRS11D_31940).
NAD+ <=> NADP+. NADPH + NAD+ + H+ <=> NADP+ + NADH + H+ (R13176, EC 7.1.1.1). Catalysed by proton-translocating NAD(P)+ transhydrogenase subunit alpha: pntA (MishRS11D_38060); proton-translocating NAD(P)+ transhydrogenase subunit beta: pntB (MishRS11D_38070).
dGDP <=> dGTP. dGTP + Pyruvate <=> dGDP + Phosphoenolpyruvate (R01858, EC 2.7.1.40). Catalysed by pyruvate kinase: pyk_1, pyk_2.
dGDP <=> dGMP. ATP + dGMP <=> ADP + dGDP (R02090, EC 2.7.4.8). Catalysed by guanylate kinase: gmk.
dCDP <=> dCMP. ATP + dCMP <=> ADP + dCDP (R01665, EC 2.7.4.25). Catalysed by CMP/dCMP kinase: cmk.
Links Enzyme N6-(lipoyl)lysine + 4-Methyl-2-oxopentanoate and [Dihydrolipoyllysine-residue (2-methylpropanoyl)transferase] S-(3-methylbutanoyl)dihydrolipoyllysine. 4-Methyl-2-oxopentanoate + Enzyme N6-(lipoyl)lysine <=> [Dihydrolipoyllysine-residue (2-methylpropanoyl)transferase] S-(3-methylbutanoyl)dihydrolipoyllysine + CO2 (R01702, EC 1.2.4.4). Catalysed by 2-oxoisovalerate dehydrogenase E1 component: MishRS11D_24320.
L-Alanine <=> D-Alanine (R00401, EC 5.1.1.1). Catalysed by alanine racemase: alr-1 (MishRS11D_16860).
Formylmethanofuran <=> Formate. Formylmethanofuran + H2O <=> Formate + Methanofuran (R08060, EC 1.2.7.12). Catalysed by formylmethanofuran dehydrogenase subunit A: fwdA; formylmethanofuran dehydrogenase subunit B: MishRS11D_40030; formylmethanofuran dehydrogenase subunit C: MishRS11D_09950.
Formate <=> CO2. Formate + NAD+ <=> H+ + CO2 + NADH (R00519, EC 1.17.1.9). Catalysed by formate dehydrogenase major subunit: fdsA (MishRS11D_32120); formate dehydrogenase iron-sulfur subunit: fdsB (MishRS11D_32130); formate dehydrogenase subunit delta: MishRS11D_32100; formate dehydrogenase subunit gamma: fdsG (MishRS11D_32140).
5,10-Methenyltetrahydromethanopterin <=> 5,10-Methylenetetrahydromethanopterin. 5,10-Methylenetetrahydromethanopterin + NADP+ <=> 5,10-Methenyltetrahydromethanopterin + NADPH (R08059, EC 1.5.1.-). Catalysed by methylenetetrahydrofolate/methylenetetrahydromethanopterin dehydrogenase (NADP+): mtdA; methylene-tetrahydromethanopterin dehydrogenase: MishRS11D_06090, MishRS11D_06100.
D-Arginine <=> 5-Guanidino-2-oxopentanoate. D-Arginine + 2-Oxo acid <=> 5-Guanidino-2-oxopentanoate + D-Amino acid (R02924, EC 2.6.1.21). Catalysed by D-alanine transaminase: MishRS11D_39960.
Indole <=> L-Tryptophan. L-Serine + Indole <=> L-Tryptophan + H2O (R00674, EC 4.2.1.20). Catalysed by tryptophan synthase alpha chain: trpA; tryptophan synthase beta chain: trpB.
O-Phospho-L-serine <=> L-Cysteine. O-Phospho-L-serine + Hydrogen sulfide <=> L-Cysteine + Orthophosphate (R07274, EC 2.5.1.47). Catalysed by cysteine synthase: MishRS11D_20100.
Thymine <=> Thymidine. Thymidine + Orthophosphate <=> Thymine + 2-Deoxy-D-ribose 1-phosphate (R01570, EC 2.4.2.2). Catalysed by purine/pyrimidine-nucleoside phosphorylase: MishRS11D_18910.
dTTP <=> dTMP. dTTP + H2O <=> dTMP + Diphosphate (R11323, EC 3.6.1.9, 3.6.1.-). Catalysed by nucleoside triphosphate diphosphatase: MishRS11D_05100; nucleoside triphosphate pyrophosphatase: MishRS11D_37310.
Thymidine <=> dTMP. dTMP + H2O <=> Thymidine + Orthophosphate (R01569, EC 3.1.3.5). Catalysed by 5'-nucleotidase: MishRS11D_16540, MishRS11D_19580; 5'/3'-nucleotidase: surE.
7,8-Diaminononanoate <=> 8-Amino-7-(carboxyamino)nonanoate. 7,8-Diaminononanoate + CO2 <=> 8-Amino-7-(carboxyamino)nonanoate (R12933, EC 6.3.3.3). Catalysed by dethiobiotin synthetase: bioD.
Biotin <=> Biotinyl-5'-AMP. ATP + Biotin <=> Diphosphate + Biotinyl-5'-AMP (R01074, EC 6.3.4.15). Catalysed by BirA family transcriptional regulator, biotin operon repressor / biotin---[acetyl-CoA-carboxylase] ligase: birA (MishRS11D_22360).
Biotinyl-5'-AMP <=> Holo-[carboxylase]. Biotinyl-5'-AMP + Apo-[carboxylase] <=> AMP + Holo-[carboxylase] (R05145, EC 6.3.4.15). Catalysed by BirA family transcriptional regulator, biotin operon repressor / biotin---[acetyl-CoA-carboxylase] ligase: birA.
Urea <=> HCO3-. Urea + 2 H2O <=> HCO3- + 2 Ammonia (R13420, EC 3.5.1.5). Catalysed by urease subunit alpha: ureC2 (MishRS11D_22610); urease subunit beta: ureB (MishRS11D_22600); urease subunit gamma: ureA (MishRS11D_22590).
HCO3- <=> CO2. HCO3- + H+ <=> CO2 + H2O (R10092, EC 4.2.1.1). Catalysed by carbonic anhydrase: yadF_1 (MishRS11D_11520), cah_2 (MishRS11D_26350), yadF_2 (MishRS11D_29120), MishRS11D_36620; carbonic anhydrase: cah_1 (MishRS11D_23700).
ADP-glucose <=> alpha-Maltose 1-phosphate. ADP-glucose + D-Glucose 1-phosphate <=> ADP + alpha-Maltose 1-phosphate (R11530, EC 2.4.1.342). Catalysed by alpha-maltose-1-phosphate synthase: MishRS11D_23770.
Maltose <=> D-Glucose. Maltose + H2O <=> 2 D-Glucose (R00028, EC 3.2.1.20). Catalysed by alpha-glucosidase: MishRS11D_34750.
Maltose <=> D-Glucose. Amylose + n D-Glucose <=> n Maltose (R05196, EC 2.4.1.25). Catalysed by 4-alpha-glucanotransferase: MishRS11D_35060; 4-alpha-glucanotransferase: MishRS11D_14870.
S-Adenosyl-L-homocysteine <=> S-Inosyl-L-homocysteine. S-Adenosyl-L-homocysteine + H2O <=> S-Inosyl-L-homocysteine + Ammonia (R00193, EC 3.5.4.28). Catalysed by 5-methylthioadenosine/S-adenosylhomocysteine deaminase: MishRS11D_27380.
4a-Hydroxytetrahydrobiopterin <=> Dihydrobiopterin. 4a-Hydroxytetrahydrobiopterin <=> Dihydrobiopterin + H2O (R04734, EC 4.2.1.96). Catalysed by 4a-hydroxytetrahydrobiopterin dehydratase: MishRS11D_37160.
Tetrahydrobiopterin <=> 7,8-Dihydrobiopterin. Tetrahydrobiopterin + NADP+ <=> 7,8-Dihydrobiopterin + NADPH + H+ (R11765, EC 1.5.1.3). Catalysed by dihydrofolate reductase: folA.

Name of this pathway: Metabolic pathways - Methylomagnum ishizawai
KEGG pathway misz01100
